One subsystem of AGORA2 Streptococcus agalactiae MRI Z1 025, a genome-scale metabolic model of Streptococcus agalactiae MRI Z1 025, version 2.01: 174 reactions and 3 genes.

1. 1-hydroxy S-ibuprofen beta-glucuronidase
   1-hydroxy S-ibuprofen-glucuronide + Water -> 1-hydroxy S-ibuprofen + D-glucuronate + proton  (cytosol)
   Genes: 1154867.3.1104_56.peg

2. 1-OH-midazolam-glucuronide beta-glucuronidase
   1-OH-midazolam-glucuronide + Water -> 1-OH-midazolam + D-glucuronate  (cytosol)
   Genes: 1154867.3.1104_56.peg

3. 2-hydroxy-atorvastatin-acyl-glucuronide beta-glucuronidase
   2-hydroxy-atorvastatin-acyl-glucuronide + Water -> 2-hydroxy-atorvastatin-acid / ortho-hydroxy-atorvastatin acid + D-glucuronate + proton  (cytosol)
   Genes: 1154867.3.1104_56.peg

4. 2-hydroxy-atorvastatin-lactone-glucuronide beta-glucuronidase
   2-hydroxy-atorvastatin-lactone-glucuronide + Water -> 2-hydroxy-atorvastatin-lactone / ortho-hydroxy-atorvastatin lactone + D-glucuronate  (cytosol)
   Genes: 1154867.3.1104_56.peg

5. 2-hydroxy-S-ibuprofen beta-glucuronidase
   2-hydroxy S-ibuprofen-glucuronide + Water -> 2-hydroxy-S-ibuprofen + D-glucuronate + proton  (cytosol)
   Genes: 1154867.3.1104_56.peg

6. 2-Hydroxy Carbamazepine Glucuronide beta-glucuronidase
   2-Hydroxy Carbamazepine Glucuronide + Water -> 2-Hydroxycarbamazepine + D-glucuronate  (cytosol)
   Genes: 1154867.3.1104_56.peg

7. 2-Hydroxymetronidazole Glucuronide beta-glucuronidase
   2-Hydroxymetronidazole Glucuronide + Water -> 2-Hydroxymetronidazole + D-glucuronate  (cytosol)
   Genes: 1154867.3.1104_56.peg

8. 3-hydroxy S-ibuprofen beta-glucuronidase
   3-hydroxy S-ibuprofen-glucuronide + Water -> 3-hydroxy S-ibuprofen + D-glucuronate + proton  (cytosol)
   Genes: 1154867.3.1104_56.peg

9. 3-Hydroxy Carbamazepine Glucuronide beta-glucuronidase
   3-Hydroxy Carbamazepine Glucuronide + Water -> 3-Hydroxycarbamazepine + D-glucuronate  (cytosol)
   Genes: 1154867.3.1104_56.peg

10. 3-Hydroxydesloratadine Glucuronide beta-glucuronidase
   3-Hydroxydesloratadine Glucuronide + Water -> 3-Hydroxydesloratadine + D-glucuronate  (cytosol)
   Genes: 1154867.3.1104_56.peg

11. 3-Hydroxy N-Desethylamiodarone Glucuronide (3-Hydroxy_MDEA_Glc) (M15) beta-glucuronidase
   3-Hydroxy N-Desethylamiodarone Glucuronide (3-Hydroxy_MDEA_Glc) (M15) + Water -> 3-Hydroxy N-Desethylamiodarone (3-Hydroxy_MDEA) (M8) + D-glucuronate  (cytosol)
   Genes: 1154867.3.1104_56.peg

12. 3-Hydroxymorphinan O-Glucuronide beta-glucuronidase
   3-Hydroxymorphinan O-Glucuronide + Water -> 3-Hydroxymorphinan + D-glucuronate  (cytosol)
   Genes: 1154867.3.1104_56.peg

13. 4-Dehydroxytempol 1-O-Glucuronide beta-glucuronidase
   4-Dehydroxytempol 1-O-Glucuronide + Water -> 4-Dehydroxytempol + D-glucuronate + proton  (cytosol)
   Genes: 1154867.3.1104_56.peg

14. 4-OH-midazolam-glucuronide beta-glucuronidase
   4-OH-midazolam-glucuronide + Water -> 4-OH-midazolam + D-glucuronate  (cytosol)
   Genes: 1154867.3.1104_56.peg

15. 4-Hydroxydiclofenac Glucuronide beta-glucuronidase
   4-Hydroxydiclofenac Glucuronide + Water -> 4-Hydroxydiclofenac + D-glucuronate + proton  (cytosol)
   Genes: 1154867.3.1104_56.peg

16. 4-Hydroxybenzyl Ketoprofen Glucuronide beta-glucuronidase
   4-Hydroxybenzyl Ketoprofen Glucuronide + Water -> 4-Hydroxybenzyl Ketoprofen + D-glucuronate + proton  (cytosol)
   Genes: 1154867.3.1104_56.peg

17. 4-Hydroxy Levamisole Glucuronide beta-glucuronidase
   4-Hydroxy Levamisole Glucuronide + Water -> 4-Hydroxy Levamisole (M1) + D-glucuronate  (cytosol)
   Genes: 1154867.3.1104_56.peg

18. 4-Hydroxymethamphetamine Glucuronide beta-glucuronidase
   4-Hydroxymethamphetamine Glucuronide + Water -> 4-Hydroxymethamphetamine + D-glucuronate + proton  (cytosol)
   Genes: 1154867.3.1104_56.peg

19. 4-Hydroxypropranolol Glucuronide beta-glucuronidase
   4-Hydroxypropranolol Glucuronide + Water -> 4-Hydroxypropanolol + D-glucuronate  (cytosol)
   Genes: 1154867.3.1104_56.peg

20. 4-Hydroxy Triazolam Glucuronide beta-glucuronidase
   4-Hydroxy Triazolam Glucuronide + Water -> 4-Hydroxytriazolam + D-glucuronate  (cytosol)
   Genes: 1154867.3.1104_56.peg

21. 4-Hydroxyvoriconazole Glucuronide beta-glucuronidase
   4-Hydroxyvoriconazole Glucuronide + Water -> 4-Hydroxyvoriconazole + D-glucuronate + proton  (cytosol)
   Genes: 1154867.3.1104_56.peg

22. 5-hydroxy-fluvastatin-glucuronide beta-glucuronidase
   5-hydroxy-fluvastatin-glucuronide + Water -> 5-hydroxy-fluvastatin + D-glucuronate  (cytosol)
   Genes: 1154867.3.1104_56.peg

23. 5-Hydroxy-Sulfapyridine-O-Glucuronide beta-glucuronidase
   5-Hydroxy-Sulfapyridine-O-Glucuronide + Water -> 5-Hydroxy-Sulfapyridine + D-glucuronate + proton  (cytosol)
   Genes: 1154867.3.1104_56.peg

24. 6-beta-OH-gliclazide-glucuronide beta-glucuronidase
   6-beta-OH-gliclazide-glucuronide + Water -> 6-beta-OH-gliclazide + D-glucuronate  (cytosol)
   Genes: 1154867.3.1104_56.peg

25. 6-hydroxy-fluvastatin-glucuronide beta-glucuronidase
   6-hydroxy-fluvastatin-glucuronide + Water -> 6-hydroxy-fluvastatin + D-glucuronate  (cytosol)
   Genes: 1154867.3.1104_56.peg

26. 7-beta-OH-gliclazide beta-glucuronidase
   7-beta-OH-gliclazide-glucuronide + Water -> 7-beta-OH-gliclazide + D-glucuronate  (cytosol)
   Genes: 1154867.3.1104_56.peg

27. 7-hydroxy-Efavirenz Glucuronide beta-glucuronidase
   7-hydroxy-Efavirenz Glucuronide + Water -> 7-hydroxy-Efavirenz + D-glucuronate + proton  (cytosol)
   Genes: 1154867.3.1104_56.peg

28. 8 14-Dihydroxyefavirenz Glucuronide beta-glucuronidase
   8,14-Dihydroxyefavirenz Glucuronide + Water -> 8,14-Dihydroxyefavirenz + D-glucuronate + proton  (cytosol)
   Genes: 1154867.3.1104_56.peg

29. 8-hydroxy-Efavirenz Glucuronide beta-glucuronidase
   8-hydroxy-Efavirenz Glucuronide + Water -> 8-hydroxy-Efavirenz + D-glucuronate + proton  (cytosol)
   Genes: 1154867.3.1104_56.peg

30. Acetaminophen glucuronide beta-glucuronidase
   Acetaminophen glucuronide + Water -> acetaminophen/ paracetamol + D-glucuronate  (cytosol)
   Genes: 1154867.3.1104_56.peg

31. Acetaminophen Glucuronide beta-glucuronidase
   Acetaminophen Glucuronide + Water -> acetaminophen/ paracetamol + D-glucuronate  (cytosol)
   Genes: 1154867.3.1104_56.peg

32. Acetyl 4-Aminobenzoylglycine Glucuronide beta-glucuronidase
   Acetyl 4-Aminobenzoylglycine Glucuronide + Water -> Acetyl 4-Aminobenzoylglycine + D-glucuronate  (cytosol)
   Genes: 1154867.3.1104_56.peg

33. 4-Hydroxyalprazolam Glucuronide beta-glucuronidase
   4-Hydroxyalprazolam Glucuronide + Water -> 4-Hydroxyalprazolam + D-glucuronate  (cytosol)
   Genes: 1154867.3.1104_56.peg

34. Alpha-Hydroxyalprazolam Glucuronide beta-glucuronidase
   Alpha-Hydroxyalprazolam Glucuronide + Water -> Alpha-Hydroxyalprazolam + D-glucuronate  (cytosol)
   Genes: 1154867.3.1104_56.peg

35. Desmethylalfentanil Glucuronide (AM14 Glucuronide) beta-glucuronidase
   Desmethylalfentanil Glucuronide (AM14 Glucuronide) + Water -> Desmethylalfentanil (AM14) + D-glucuronate + proton  (cytosol)
   Genes: 1154867.3.1104_56.peg

36. AM1c-glucuronide (cyclosporine) beta-glucuronidase
   AM1c-glucuronide (cyclosporine) + Water -> AM1c (cyclosporine) + D-glucuronate  (cytosol)
   Genes: 1154867.3.1104_56.peg

37. N-(4-Hydroxyphenyl)Propanamide Glucuronide (AM5 Glucuronide) beta-glucuronidase
   N-(4-Hydroxyphenyl)Propanamide Glucuronide (AM5 Glucuronide) + Water -> N-(4-Hydroxyphenyl)Propanamide (AM5) + D-glucuronate + proton  (cytosol)
   Genes: 1154867.3.1104_56.peg

38. Desmethylnoralfentanil Glucuronide (AM6 Glucuronide) beta-glucuronidase
   Desmethylnoralfentanil Glucuronide (AM6 Glucuronide) + Water -> Desmethylnoralfentanil (AM6) + D-glucuronate + proton  (cytosol)
   Genes: 1154867.3.1104_56.peg

39. Carboxylamiodarone Glucuronide (M19) beta-glucuronidase
   Carboxylamiodarone Glucuronide (M19) + Water -> Carboxylamiodarone (M12) + D-glucuronate + proton  (cytosol)
   Genes: 1154867.3.1104_56.peg

40. Amiodarone Glucuronide (M16) beta-glucuronidase
   Amiodarone Glucuronide (M16) + Water -> Amiodarone + D-glucuronate + proton  (cytosol)
   Genes: 1154867.3.1104_56.peg

41. Amantadine M6 Glucuronide beta-glucuronidase
   Amantadine M6 Glucuronide + Water -> Oxidation Product Of M3 M6 + D-glucuronate  (cytosol)
   Genes: 1154867.3.1104_56.peg

42. 4-Aminobenzoylglycine Glucuronide beta-glucuronidase
   4-Aminobenzoylglycine Glucuronide + Water -> 4-Aminobenzoylglycine + D-glucuronate  (cytosol)
   Genes: 1154867.3.1104_56.peg

43. atorvastatin-acyl-glucuronide / G2 beta-glucuronidase
   atorvastatin-acyl-glucuronide / G2 -> atorvastatin-lactone + D-glucuronate  (cytosol)
   Genes: 1154867.3.1104_56.peg

44. atorvastatin-ether-glucuronide -G1 beta-glucuronidase
   atorvastatin-ether-glucuronide -G1 + 2 Water -> atorvastatin-acid + 2 D-glucuronate  (cytosol)
   Genes: 1154867.3.1104_56.peg

45. atorvastatin-lactone-ether-glucuronide / G3 beta-glucuronidase
   atorvastatin-lactone-ether-glucuronide / G3 + Water -> atorvastatin-lactone + D-glucuronate  (cytosol)
   Genes: 1154867.3.1104_56.peg

46. Bis-(P-Hydroxy-Phenyl)-Pyridyl-2-Methane Glucuronide beta-glucuronidase
   Bis-(P-Hydroxy-Phenyl)-Pyridyl-2-Methane Glucuronide + Water -> (Bis-(P-Hydroxyphenyl)-Pyridyl-2-Methane + D-glucuronate + proton  (cytosol)
   Genes: 1154867.3.1104_56.peg

47. BILR M10 beta-glucuronidase
   BILR M10 + Water -> BILR 355 + D-glucuronate + proton  (cytosol)
   Genes: 1154867.3.1104_56.peg

48. BILR M12 beta-glucuronidase
   BILR M12 + Water -> BILR M7 + D-glucuronate + proton  (cytosol)
   Genes: 1154867.3.1104_56.peg

49. BILR M15 beta-glucuronidase
   BILR M15 + Water -> BILR M14 + D-glucuronate + proton  (cytosol)
   Genes: 1154867.3.1104_56.peg

50. BILR M16 beta-glucuronidase
   BILR M16 + Water -> BILR 355 + D-glucuronate + proton  (cytosol)
   Genes: 1154867.3.1104_56.peg

51. Bosentan Glucuronide beta-glucuronidase
   Bosentan Glucuronide + Water -> Bosentan + D-glucuronate + proton  (cytosol)
   Genes: 1154867.3.1104_56.peg

52. Benzoic Acid Glucuronide beta-glucuronidase
   Benzoic Acid Glucuronide + Water -> benzoate + D-glucuronate + proton  (cytosol)
   Genes: 1154867.3.1104_56.peg

53. S-carboxy ibuprofen beta-glucuronidase
   S-carboxy ibuprofen glucuronide + Water -> S-carboxy ibuprofen + D-glucuronate + proton  (cytosol)
   Genes: 1154867.3.1104_56.peg

54. Carbamazepine Glucuronide beta-glucuronidase
   Carbamazepine Glucuronide + Water -> Carbamazepine + D-glucuronate  (cytosol)
   Genes: 1154867.3.1104_56.peg

55. CD6168 Glucuronide beta-glucuronidase
   CD6168 Glucuronide + Water -> CD6168 + D-glucuronate + 2 proton  (cytosol)
   Genes: 1154867.3.1104_56.peg

56. Chloramphenicol 3-Glucuronide beta-glucuronidase
   Chloramphenicol 3-Glucuronide + Water -> Chloramphenicol + D-glucuronate  (cytosol)
   Genes: 1154867.3.1104_56.peg

57. Chloramphenicol Microbiota nitroreduction
   Chloramphenicol + proton + Nicotinamide adenine dinucleotide phosphate - reduced <-> Water + Nicotinamide adenine dinucleotide phosphate + Nitrosochloramphenicol  (cytosol)
   Genes: 1154867.3.581.peg

58. Carboxycelecoxib Glucuronide beta-glucuronidase
   Carboxycelecoxib Glucuronide + Water -> Carboxycelecoxib + D-glucuronate + proton  (cytosol)
   Genes: 1154867.3.1104_56.peg

59. Celecoxib Glucuronide beta-glucuronidase
   Celecoxib Glucuronide + Water -> Celecoxib + D-glucuronate  (cytosol)
   Genes: 1154867.3.1104_56.peg

60. Clopidogrel Acyl-Beta-D-Glucuronide beta-glucuronidase
   Clopidogrel Acyl-Beta-D-Glucuronide + Water -> Clopidogrel Carboxylic Acid + D-glucuronate  (cytosol)
   Genes: 1154867.3.1104_56.peg

61. cerivastatin-M1-glucuronide beta-glucuronidase
   cerivastatin-M1-glucuronide + Water -> cerivastatin-M1 + D-glucuronate  (cytosol)
   Genes: 1154867.3.1104_56.peg

62. cerivastatin-M23-glucuronide beta-glucuronidase
   cerivastatin-M23-glucuronide + Water -> cerivastatin-M23 + D-glucuronate  (cytosol)
   Genes: 1154867.3.1104_56.peg

63. Clonazepam Microbiota nitroreduction
   Clonazepam + 3 proton + 3 Nicotinamide adenine dinucleotide phosphate - reduced <-> 7-Aminoclonazepam + 2 Water + 3 Nicotinamide adenine dinucleotide phosphate  (cytosol)
   Genes: 1154867.3.581.peg

64. Deaminated Amiodarone Glucuronide (M14) beta-glucuronidase
   Deaminated Amiodarone Glucuronide (M14) + Water -> Deaminated Amiodarone (M5) + D-glucuronate  (cytosol)
   Genes: 1154867.3.1104_56.peg

65. Diclofenac Acyl Glucuronide beta-glucuronidase
   Diclofenac Acyl Glucuronide + Water -> Diclofenac + D-glucuronate + proton  (cytosol)
   Genes: 1154867.3.1104_56.peg

66. Di-N-Desethylamiodarone Glucuronide Conjugate (DDEA_Glc) beta-glucuronidase
   Di-N-Desethylamiodarone Glucuronide Conjugate (DDEA_Glc) + Water -> Di-N-Desethylamiodarone (DDEA) + D-glucuronate  (cytosol)
   Genes: 1154867.3.1104_56.peg

67. Desmethylastemozole Glucuronide beta-glucuronidase
   Desmethylastemozole Glucuronide + Water -> Desmethylastemizole + D-glucuronate  (cytosol)
   Genes: 1154867.3.1104_56.peg

68. Cytidine Deaminase (Gemcitabine)
   Gemcitabine + Water + proton -> 2,2-Difluorodeoxyuridine + Ammonium  (cytosol)
   Genes: 1154867.3.878.peg

69. Digoxin 16-Glucuronide beta-glucuronidase
   Digoxin 16-Glucuronide + Water -> Digoxin + D-glucuronate + proton  (cytosol)
   Genes: 1154867.3.1104_56.peg

70. Deleobuvir Glucuronide beta-glucuronidase
   Deleobuvir Glucuronide + Water -> Deleobuvir + D-glucuronate + 2 proton  (cytosol)
   Genes: 1154867.3.1104_56.peg

71. Donepezil Metabolite M11 beta-glucuronidase
   Donepezil Metabolite M11 + Water -> 6-O-Desmethyldonepezil + D-glucuronate  (cytosol)
   Genes: 1154867.3.1104_56.peg

72. Donepezil Metabolite M12 beta-glucuronidase
   Donepezil Metabolite M12 + Water -> 5-O-Desmethyl Donepezil + D-glucuronate  (cytosol)
   Genes: 1154867.3.1104_56.peg

73. Donepezil Metabolite M13 beta-glucuronidase
   Donepezil Metabolite M13 + Water -> Donepezil Metabolite M9 + D-glucuronate  (cytosol)
   Genes: 1154867.3.1104_56.peg

74. Donepezil Metabolite M14 beta-glucuronidase
   Donepezil Metabolite M14 + Water -> Donepezil Metabolite M9 + D-glucuronate  (cytosol)
   Genes: 1154867.3.1104_56.peg

75. Etravarine Dihydroxylated Glucuronide beta-glucuronidase
   Etravarine Dihydroxylated Glucuronide + Water -> Etravarine Dihydroxylated (M4, M5, M6) + D-glucuronate + proton  (cytosol)
   Genes: 1154867.3.1104_56.peg

76. Dihydroxyvoriconazole Glucuronide beta-glucuronidase
   Dihydroxyvoriconazole Glucuronide + Water -> Dihydroxyvoriconazole + D-glucuronate + proton  (cytosol)
   Genes: 1154867.3.1104_56.peg

77. Dextrorphan O-Glucuronide beta-glucuronidase
   Dextrorphan O-Glucuronide + Water -> Dextrorphan + D-glucuronate + proton  (cytosol)
   Genes: 1154867.3.1104_56.peg

78. Efavirenz Glucuronide beta-glucuronidase
   Efavirenz Glucuronide + Water -> Efavirenz + D-glucuronate + proton  (cytosol)
   Genes: 1154867.3.1104_56.peg

79. Eltrombopag Glucuronide (M2) beta-glucuronidase
   Eltrombopag Glucuronide (M2) + Water -> Eltrombopag + D-glucuronate + proton  (cytosol)
   Genes: 1154867.3.1104_56.peg

80. Eltrombopag M4 (Glucuronide Conjugate) beta-glucuronidase
   Eltrombopag M4 (Glucuronide Conjugate) + Water -> D-glucuronate + proton + Sb_Y (Intermediate Of M4)  (cytosol)
   Genes: 1154867.3.1104_56.peg

81. Estradiol-17-glucuronide beta-glucuronidase
   17beta-estradiol 3-glucosiduronic acid + Water -> Estradiol c + D-glucuronate + proton  (cytosol)
   Genes: 1154867.3.1104_56.peg

82. Estriol-16-glucuronide beta-glucuronidase
   16-Glucuronide-estriol + Water -> Estriol c + D-glucuronate + proton  (cytosol)
   Genes: 1154867.3.1104_56.peg

83. Estrone-3-glucuronide beta-glucuronidase
   estrone 3-glucosiduronic acid + Water -> Estrone cytosol + D-glucuronate + proton  (cytosol)
   Genes: 1154867.3.1104_56.peg

84. Ezetimibe Glucuronide beta-glucuronidase
   Ezetimibe Glucuronide + Water -> Ezetimibe + D-glucuronate  (cytosol)
   Genes: 1154867.3.1104_56.peg

85. fluvstatin-glucuronide beta-glucuronidase
   fluvstatin-glucuronide + Water -> fluvastatin + D-glucuronate  (cytosol)
   Genes: 1154867.3.1104_56.peg

86. des-isopropyl-dihydro-fluvastatin-tetranor-glucuronide beta-glucuronidase
   des-isopropyl-dihydro-fluvastatin-tetranor-glucuronide + Water -> des-isopropyl-dihydro-fluvastatin-tetranor + D-glucuronate  (cytosol)
   Genes: 1154867.3.1104_56.peg

87. Galantamine Glucuronide beta-glucuronidase
   Galantamine Glucuronide + Water -> D-glucuronate + Galantamine  (cytosol)
   Genes: 1154867.3.1104_56.peg

88. Gemfibrozil 1-O-Beta-Glucuronide beta-glucuronidase
   Gemfibrozil 1-O-Beta-Glucuronide + Water -> D-glucuronate + Gemfibrozil + proton  (cytosol)
   Genes: 1154867.3.1104_56.peg

89. M3 Glucuronide beta-glucuronidase
   M3 Glucuronide + Water -> D-glucuronate + Gemfibrozil M3 (Benzoic Acid Metabolite) + proton  (cytosol)
   Genes: 1154867.3.1104_56.peg

90. M2 Glucuronide beta-glucuronidase
   M2 Glucuronide + Water -> D-glucuronate + Gemfibrozil M2 (Benzyl Alcohol Metabolite) + proton  (cytosol)
   Genes: 1154867.3.1104_56.peg

91. M1 Glucuronide beta-glucuronidase
   M1 Glucuronide + Water -> D-glucuronate + Gemfibrozil M1 (4-Ring Hydroxylated Metabolite) + proton  (cytosol)
   Genes: 1154867.3.1104_56.peg

92. glucuronide-thiomethyl-acetaminophen conjugate beta-glucuronidase
   glucuronide-thiomethyl-acetaminophen conjugate + Water -> D-glucuronate + thiomethyl-conjugate-acetaminophen  (cytosol)
   Genes: 1154867.3.1104_56.peg

93. Hesperetin 3 7-Diglucuronide beta-glucuronidase
   Water + Hesperetin 3,7-Diglucuronide -> D-glucuronate + Hesperetin 7-O-Glucuronide (Aglycone Of Hesperidin)  (cytosol)
   Genes: 1154867.3.1104_56.peg

94. Hesperetin 7-O-Glucuronide (Aglycone Of Hesperidin) beta-glucuronidase
   Water + Hesperetin 7-O-Glucuronide (Aglycone Of Hesperidin) -> D-glucuronate + Hesperetin  (cytosol)
   Genes: 1154867.3.1104_56.peg

95. Hesperetin 3 7-Diglucuronide beta-glucuronidase
   Water + Hesperetin 3,7-Diglucuronide -> D-glucuronate + Hesperetin 3-O-Glucuronide (Aglycone Of Hesperidin)  (cytosol)
   Genes: 1154867.3.1104_56.peg

96. Hesperetin 3-O-Glucuronide (Aglycone Of Hesperidin) beta-glucuronidase
   Water + Hesperetin 3-O-Glucuronide (Aglycone Of Hesperidin) -> D-glucuronate + Hesperetin  (cytosol)
   Genes: 1154867.3.1104_56.peg

97. Hesperetin 3-O-Glucuronide 7-Sulfate beta-glucuronidase
   Water + Hesperetin 3-O-Glucuronide 7-Sulfate -> D-glucuronate + proton + Hesperetin 7-O-Sulfate  (cytosol)
   Genes: 1154867.3.1104_56.peg

98. Hesperetin 7-O-Glucuronide 3-Sulfate beta-glucuronidase
   Water + Hesperetin 7-O-Glucuronide 3-Sulfate -> D-glucuronate + proton + Hesperetin 3-O-Sulfate  (cytosol)
   Genes: 1154867.3.1104_56.peg

99. ibuprofen acyl glucuronide beta-glucuronidase
   Water + ibuprofen acyl glucuronide -> D-glucuronate + proton + ibuprofen-S  (cytosol)
   Genes: 1154867.3.1104_56.peg

100. Indomethacin Glucuronide beta-glucuronidase
   Water + Indomethacin Glucuronide -> D-glucuronate + proton + Indomethacin  (cytosol)
   Genes: 1154867.3.1104_56.peg

101. Indanyl Glucuronide M1 beta-glucuronidase
   Water + Indanyl Glucuronide M1 -> D-glucuronate + proton + Indinavir  (cytosol)
   Genes: 1154867.3.1104_56.peg

102. Isosorbide 5-Mononitrate 2-Beta-D-Glucuronide beta-glucuronidase
   Water + Isosorbide 5-Mononitrate 2-Beta-D-Glucuronide -> D-glucuronate + Isosorbide 5-Mononitrate  (cytosol)
   Genes: 1154867.3.1104_56.peg

103. Ketoprofen Glucuronide beta-glucuronidase
   Water + Ketoprofen Glucuronide -> D-glucuronate + proton + Ketoprofen (2-(3-Benzoylphenyl)Propionic Acid)  (cytosol)
   Genes: 1154867.3.1104_56.peg

104. Losartan-N1-glucuronide beta-glucuronidase
   Water + Losartan-N1-glucuronide -> D-glucuronate + proton + Losartan  (cytosol)
   Genes: 1154867.3.1104_56.peg

105. Losartan-M4 (glucuronide derivative) beta-glucuronidase
   Water + Losartan-M4 (glucuronide derivative) -> D-glucuronate + proton + Losartan-E3174/ losartan-M6  (cytosol)
   Genes: 1154867.3.1104_56.peg

106. Losartan-N2-glucuronide / Losartan-M7 beta-glucuronidase
   Water + Losartan-N2-glucuronide / Losartan-M7 -> D-glucuronate + proton + Losartan  (cytosol)
   Genes: 1154867.3.1104_56.peg

107. Midazolam-glucuronide beta-glucuronidase
   Water + Midazolam-Glucuronide -> D-glucuronate + proton + Midazolam  (cytosol)
   Genes: 1154867.3.1104_56.peg

108. Midazolam Glucuronide beta-glucuronidase
   Water + Midazolam Glucuronide -> D-glucuronate + Midazolam  (cytosol)
   Genes: 1154867.3.1104_56.peg

109. Misonidazole Glucuronide beta-glucuronidase
   Water + Misonidazole Glucuronide -> D-glucuronate + Misonidazole  (cytosol)
   Genes: 1154867.3.1104_56.peg

110. Morphine 3-Glucuronide beta-glucuronidase
   Water + Morphine 3-Glucuronide -> D-glucuronate + proton + Morphine  (cytosol)
   Genes: 1154867.3.1104_56.peg

111. Morphine 6-Glucuronide beta-glucuronidase
   Water + Morphine 6-Glucuronide -> D-glucuronate + proton + Morphine  (cytosol)
   Genes: 1154867.3.1104_56.peg

112. Metronidazole Beta-D-Glucuronide beta-glucuronidase
   Water + Metronidazole Beta-D-Glucuronide -> D-glucuronate + Metronidazole  (cytosol)
   Genes: 1154867.3.1104_56.peg

113. Nisoldipine (M5) Glucuronide beta-glucuronidase
   Water + Nisoldipine (M5) Glucuronide -> D-glucuronate + proton + Nisoldipine (M5)  (cytosol)
   Genes: 1154867.3.1104_56.peg

114. Norverapamil Glucuronide beta-glucuronidase
   Water + proton + Norverapamil Glucuronide -> D-glucuronate + Norverapamil  (cytosol)
   Genes: 1154867.3.1104_56.peg

115. Nitrazepam Microbiota nitroreduction
   3 proton + 3 Nicotinamide adenine dinucleotide phosphate - reduced + Nitrazepam, Benzalin, Neozepam <-> 7-Amino Nitrozepam + 2 Water + 3 Nicotinamide adenine dinucleotide phosphate  (cytosol)
   Genes: 1154867.3.581.peg

116. N-Hydroxylated Phenacetin Glucuronide beta-glucuronidase
   N-Hydroxylated Phenacetin Glucuronide + Water -> N-Hydroxylated Phenacetin + D-glucuronate  (cytosol)
   Genes: 1154867.3.1104_56.peg

117. O-Desmethylepigalantamine Glucuronide beta-glucuronidase
   Water + O-Desmethylepigalantamine Glucuronide -> D-glucuronate + O-Desmethylepigalantamine  (cytosol)
   Genes: 1154867.3.1104_56.peg

118. O-Desmethylgalantamine Glucuronide beta-glucuronidase
   Water + O-Desmethylgalantamine Glucuronide -> D-glucuronate + O-Desmethylgalantamine  (cytosol)
   Genes: 1154867.3.1104_56.peg

119. Etravarine Monohydroxylated Glucuronide (M7) beta-glucuronidase
   Water + Etravarine Monohydroxylated Glucuronide (M7) -> D-glucuronate + proton + Etravarine Monohydroxylated (M1, M2, M3)  (cytosol)
   Genes: 1154867.3.1104_56.peg

120. Phenobarbital O-Glucuronide beta-glucuronidase
   Water + Phenobarbital O-Glucuronide -> D-glucuronate + P-Hydroxyphenobarbital  (cytosol)
   Genes: 1154867.3.1104_56.peg

121. 3-(3-Hydroxyphenyl)Propionate Glucuronide beta-glucuronidase
   Water + 3-(3-Hydroxyphenyl)Propionate Glucuronide -> D-glucuronate + p-hydroxyphenylpropionic acid  (cytosol)
   Genes: 1154867.3.1104_56.peg

122. Phenacetin Glucuronide beta-glucuronidase
   Water + Phenacetin Glucuronide -> N-Hydroxylated Phenacetin + D-glucuronate  (cytosol)
   Genes: 1154867.3.1104_56.peg

123. Probenecid Acyl Beta-D-Glucuronide beta-glucuronidase
   Water + Probenecid Acyl Beta-D-Glucuronide -> D-glucuronate + proton + Probenecid  (cytosol)
   Genes: 1154867.3.1104_56.peg

124. Prontosil Glucuronide beta-glucuronidase
   Water + Prontosil Glucuronide -> D-glucuronate + Prontosil  (cytosol)
   Genes: 1154867.3.1104_56.peg

125. Propranolol Glucuronide beta-glucuronidase
   Water + Propranolol Glucuronide -> D-glucuronate + Propranolol  (cytosol)
   Genes: 1154867.3.1104_56.peg

126. Paroxetine Mii Glucuronide beta-glucuronidase
   Water + Paroxetine Mii Glucuronide -> D-glucuronate + proton + Paroxetine Mii  (cytosol)
   Genes: 1154867.3.1104_56.peg

127. Paroxetine Mi Glucuronide beta-glucuronidase
   Water + Paroxetine Mi Glucuronide -> D-glucuronate + proton + Paroxetine Mi  (cytosol)
   Genes: 1154867.3.1104_56.peg

128. pitavastatin-glucuronide beta-glucuronidase
   2 Water + pitavastatin-glucuronide -> 2 D-glucuronate + 2 proton + pitavastatin  (cytosol)
   Genes: 1154867.3.1104_56.peg

129. pravastatin glucuronide beta-glucuronidase
   Water + pravastatin glucuronide -> D-glucuronate + pravastatin  (cytosol)
   Genes: 1154867.3.1104_56.peg

130. Lactam N-Glucuronide Of R406 beta-glucuronidase
   Water + Lactam N-Glucuronide Of R406 -> D-glucuronate + proton + R406  (cytosol)
   Genes: 1154867.3.1104_56.peg

131. Glucuronide R529 beta-glucuronidase
   Water + Glucuronide R529 -> D-glucuronate + proton + R529  (cytosol)
   Genes: 1154867.3.1104_56.peg

132. Regorafenib-glucuronide beta-glucuronidase
   Water + regorafenib-N-ß-glucuronide -> D-glucuronate + proton + Regorafenib  (cytosol)
   Genes: 1154867.3.1104_56.peg

133. Repaglinide Acyl-Beta-D-Glucuronide beta-glucuronidase
   Water + Repaglinide Acyl-Beta-D-Glucuronide -> D-glucuronate + proton + Repaglinide  (cytosol)
   Genes: 1154867.3.1104_56.peg

134. SKF 104557 Carbamyl Glucuronide beta-glucuronidase
   Water + SKF 104557 Carbamyl Glucuronide -> Carbon dioxide + D-glucuronate + proton + SKF 104557 (N-Despropyl Ropinirole)  (cytosol)
   Genes: 1154867.3.1104_56.peg

135. SKF 96990 Glucuronide beta-glucuronidase
   Water + SKF 96990 Glucuronide -> D-glucuronate + SKF 96990  (cytosol)
   Genes: 1154867.3.1104_56.peg

136. SKF 89124 Glucuronide beta-glucuronidase
   Water + SKF 89124 Glucuronide -> D-glucuronate + Hydroxy Ropinirole  (cytosol)
   Genes: 1154867.3.1104_56.peg

137. rosuvastatin-glucuronide beta-glucuronidase
   2 Water + rosuvastatin-glucuronide -> 2 D-glucuronate + 2 proton + rosuvastatin  (cytosol)
   Genes: 1154867.3.1104_56.peg

138. R-6-Hydroxywarfarin Glucuronate beta-glucuronidase
   R-6-Hydroxywarfarin Glucuronate + Water -> R-6-Hydroxywarfarin + D-glucuronate + 2 proton  (cytosol)
   Genes: 1154867.3.1104_56.peg

139. R-7-Hydroxy Warfarin Glucuronate beta-glucuronidase
   R-7-Hydroxy Warfarin Glucuronate + Water -> R-7-Hydroxywarfarin + D-glucuronate + 2 proton  (cytosol)
   Genes: 1154867.3.1104_56.peg

140. R-8-Hydroxywarfarin Glucuronate beta-glucuronidase
   R-8-Hydroxywarfarin Glucuronate + Water -> R-8-Hydroxywarfarin + D-glucuronate + 2 proton  (cytosol)
   Genes: 1154867.3.1104_56.peg

141. SCH 488128 beta-glucuronidase
   Water + SCH 488128 -> Ezetimibe + D-glucuronate  (cytosol)
   Genes: 1154867.3.1104_56.peg

142. SCH 57871 Glucuronide beta-glucuronidase
   Water + SCH 57871 Glucuronide -> D-glucuronate + SCH 57871  (cytosol)
   Genes: 1154867.3.1104_56.peg

143. Nw 1689 Acyl Glucuronide beta-glucuronidase
   Water + Nw 1689 Acyl Glucuronide -> D-glucuronate + proton + Nw 1689 (N-Dealkylated Safinamide)  (cytosol)
   Genes: 1154867.3.1104_56.peg

144. Sulfathiazole Glucuronide beta-glucuronidase
   Water + Sulfathiazole Glucuronide -> D-glucuronate + Sulfathiazole  (cytosol)
   Genes: 1154867.3.1104_56.peg

145. simvastatin-acyl-glucuronide beta-glucuronidase
   Water + simvastatin-acyl-glucuronide -> D-glucuronate + proton + simvastatin dihydroxy acid form  (cytosol)
   Genes: 1154867.3.1104_56.peg

146. 2-Sulfamoylacetylphenol Glucuronide beta-glucuronidase
   Water + 2-Sulfamoylacetylphenol Glucuronide -> D-glucuronate + proton + 2-Sulfamoylacetylphenol  (cytosol)
   Genes: 1154867.3.1104_56.peg

147. SN38 glucuronide beta-glucuronidase
   Water + SN38 glucuronide -> D-glucuronate + proton + SN-38  (cytosol)
   Genes: 1154867.3.1104_56.peg

148. Sulfinpyrazone Glucuronide beta-glucuronidase
   Water + Sulfinpyrazone Glucuronide -> D-glucuronate + Sulfinpyrazone  (cytosol)
   Genes: 1154867.3.1104_56.peg

149. Sulfinpyrazone Sulfone Glucuronide beta-glucuronidase
   Water + Sulfinpyrazone Sulfone Glucuronide -> D-glucuronate + Sulfinpyrazone Sulfone  (cytosol)
   Genes: 1154867.3.1104_56.peg

150. Sitagliptin M3 (Ether Glucuronide Conjugate Of A Hydroxylated Derivative) beta-glucuronidase
   Water + Sitagliptin M3 (Ether Glucuronide Conjugate Of A Hydroxylated Derivative) -> D-glucuronate + Sitagliptin  (cytosol)
   Genes: 1154867.3.1104_56.peg

151. Sitagliptin M4 (N-Carbomyl Glucuronide Conjugate) beta-glucuronidase
   Water + proton + Sitagliptin M4 (N-Carbomyl Glucuronide Conjugate) -> Carbon dioxide + D-glucuronate + Sitagliptin  (cytosol)
   Genes: 1154867.3.1104_56.peg

152. S-4-Hydroxywarfarin Glucuronate beta-glucuronidase
   S-4-Hydroxywarfarin Glucuronate + Water -> S-4-Hydroxywarfarin + D-glucuronate + 2 proton  (cytosol)
   Genes: 1154867.3.1104_56.peg

153. S-6-Hydroxywarfarin Glucuronate beta-glucuronidase
   S-6-Hydroxywarfarin Glucuronate + Water -> S-6-Hydroxywarfarin + D-glucuronate + 2 proton  (cytosol)
   Genes: 1154867.3.1104_56.peg

154. N-(2-Methyl-3-Chlorophenyl)-Anthranilic Acid beta-glucuronidase
   Water + N-(2-Methyl-3-Chlorophenyl)-Anthranilic Acid -> D-glucuronate + proton + Tolfenamic Acid  (cytosol)
   Genes: 1154867.3.1104_56.peg

155. Troglitazone Glucuronide beta-glucuronidase
   Water + Troglitazone Glucuronide -> D-glucuronate + Troglitazone  (cytosol)
   Genes: 1154867.3.1104_56.peg

156. N-(2-Hydroxymethyl-3-Chlorophenyl)-Anthranilic Acid beta-glucuronidase
   Water + N-(2-Hydroxymethyl-3-Chlorophenyl)-Anthranilic Acid -> D-glucuronate + proton + Tolfenamic Acid 2  (cytosol)
   Genes: 1154867.3.1104_56.peg

157. N-(2-Hydroxymethyl-3-Chloro-4-Hydroxyphenyl)-Anthranilic Acid beta-glucuronidase
   Water + N-(2-Hydroxymethyl-3-Chloro-4-Hydroxyphenyl)-Anthranilic Acid -> D-glucuronate + proton + Tolfenamic Acid 2A  (cytosol)
   Genes: 1154867.3.1104_56.peg

158. N-(2-Formyl-3-Chlorophenyl) Anthranilic Acid beta-glucuronidase
   Water + N-(2-Formyl-3-Chlorophenyl) Anthranilic Acid -> D-glucuronate + proton + Tolfenamic Acid 3  (cytosol)
   Genes: 1154867.3.1104_56.peg

159. Tolfenamic Acid M4A beta-glucuronidase
   Water + Tolfenamic Acid M4A -> D-glucuronate + proton + Tolfenamic Acid 1A  (cytosol)
   Genes: 1154867.3.1104_56.peg

160. N-(2-Methyl-3- Chloro-4-Hydroxyphenyl)-Anthranilic Acid beta-glucuronidase
   Water + N-(2-Methyl-3- Chloro-4-Hydroxyphenyl)-Anthranilic Acid -> D-glucuronate + proton + Tolfenamic Acid 1A  (cytosol)
   Genes: 1154867.3.1104_56.peg

161. Tolfenamic Acid M5A beta-glucuronidase
   Water + Tolfenamic Acid M5A -> D-glucuronate + Tolfenamic Acid 1B  (cytosol)
   Genes: 1154867.3.1104_56.peg

162. Tolfenamic Acid M5B beta-glucuronidase
   Water + Tolfenamic Acid M5B -> D-glucuronate + N-(2-Methyl-3-Chloro-5-Hydroxyphenyl)-Anthranilic Acid  (cytosol)
   Genes: 1154867.3.1104_56.peg

163. N-(2-Methyl-3-Chloro-5-Hydroxyphenyl)-Anthranilic Acid beta-glucuronidase
   Water + N-(2-Methyl-3-Chloro-5-Hydroxyphenyl)-Anthranilic Acid -> D-glucuronate + proton + Tolfenamic Acid 1B  (cytosol)
   Genes: 1154867.3.1104_56.peg

164. N-(2-Carboxy-3-Chlorophenyl)-Anthranilic Acid beta-glucuronidase
   Water + N-(2-Carboxy-3-Chlorophenyl)-Anthranilic Acid -> D-glucuronate + proton + Tolfenamic Acid 4  (cytosol)
   Genes: 1154867.3.1104_56.peg

165. N-(2-Methyl-3-Chloro-4-Metoxyphenyl)-Anthranilic Acid beta-glucuronidase
   Water + N-(2-Methyl-3-Chloro-4-Metoxyphenyl)-Anthranilic Acid -> D-glucuronate + proton + Tolfenamic Acid 1X  (cytosol)
   Genes: 1154867.3.1104_56.peg

166. Telmisartan Glucuronide beta-glucuronidase
   Water + Telmisartan Glucuronide -> D-glucuronate + proton + Telmisartan  (cytosol)
   Genes: 1154867.3.1104_56.peg

167. Tolcapone N-Acetyl Amino Glucuronide beta-glucuronidase
   Water + Tolcapone N-Acetyl Amino Glucuronide -> D-glucuronate + Tolcapone N-Acetyl Amino Metabolite  (cytosol)
   Genes: 1154867.3.1104_56.peg

168. Tolcapone Amine Glucuronide beta-glucuronidase
   Water + Tolcapone Amine Glucuronide -> D-glucuronate + Tolcapone Amine Derivative  (cytosol)
   Genes: 1154867.3.1104_56.peg

169. Tolcapone 3-Beta-D-Glucuronide beta-glucuronidase
   Water + Tolcapone 3-Beta-D-Glucuronide -> D-glucuronate + Tolcapone  (cytosol)
   Genes: 1154867.3.1104_56.peg

170. Tempol 1-O-Glucuronide And 4-O-Glucoside beta-glucuronidase
   Water + Tempol 1-O-Glucuronide And 4-O-Glucoside -> D-glucuronate + proton + Tempol 4-O-Glucoside  (cytosol)
   Genes: 1154867.3.1104_56.peg

171. Tempol 4-O-Glucuronide beta-glucuronidase
   Water + Tempol 4-O-Glucuronide -> D-glucuronate + proton + Tempol Hydroxylamine  (cytosol)
   Genes: 1154867.3.1104_56.peg

172. thiomethyl-sulphoxide-acetaminophen-glucuronide beta-glucuronidase
   Water + thiomethyl-sulphoxide-acetaminophen-glucuronide -> D-glucuronate + thiomethyl-sulphoxide-conjugate-acetaminophen  (cytosol)
   Genes: 1154867.3.1104_56.peg

173. Eltrombopag M3 (Glucuronide Conjugate) beta-glucuronidase
   2 S-Adenosyl-L-homocysteine + Eltrombopag M3 (Glucuronide Conjugate) + 4 proton + 2 Nicotinamide adenine dinucleotide - reduced -> 2 S-Adenosyl-L-methionine + D-glucuronate + 2 Nicotinamide adenine dinucleotide + Sb-611855 (Intermediate Of M3)  (cytosol)
   Genes: 1154867.3.1104_56.peg

174. glucuronide-conjugate of 3-methoxy-acetaminophen beta-glucuronidase
   S-Adenosyl-L-methionine + glucuronide-conjugate of 3-methoxy-acetaminophen + Water -> 3-methoxy-acetaminophen + S-Adenosyl-L-homocysteine + D-glucuronate + proton  (cytosol)
   Genes: 1154867.3.1104_56.peg

Subsystem: Drug metabolism